AGORA2 Escherichia coli KTE206: Purine synthesis
Organism: Escherichia coli KTE206
13 reactions and 15 genes.

- N6-(1,2-Dicarboxyethyl)-AMP ⇌ AMP + Fumarate in the cytosol. adenylsuccinate lyase (EC 4.3.2.2), encoded by (WP_000423742.1 or A15M_RS16365) or (A15M_RS16365 or WP_000423742.1). Rhea 16856; KEGG R01083; MetaNetX MNXR95493.
- (S)-2-[5-Amino-1-(5-phospho-D-ribosyl)imidazole-4-carboxamido]succinate ⇌ 5-Amino-1-(5-Phospho-D-ribosyl)imidazole-4-carboxamide + Fumarate in the cytosol. adenylosuccinate lyase (EC 4.3.2.2), encoded by (WP_000423742.1 or A15M_RS16365) or (A15M_RS16365 or WP_000423742.1). MetaNetX MNXR95494.
- 10-Formyltetrahydrofolate + 5-Amino-1-(5-Phospho-D-ribosyl)imidazole-4-carboxamide ⇌ 5-Formamido-1-(5-phospho-D-ribosyl)imidazole-4-carboxamide + 5,6,7,8-Tetrahydrofolate in the cytosol. Phosphoribosylaminoimidazolecarboxamide Formyltransferase (EC 2.1.2.3), encoded by 1181752.3.4467_12.peg. Rhea 22195; KEGG R04560; MetaNetX MNXR95639.
- H2O + IMP ⇌ 5-Formamido-1-(5-phospho-D-ribosyl)imidazole-4-carboxamide in the cytosol. IMP Cyclohydrolase (EC 2.1.2.3, 3.5.4.10), encoded by 1181752.3.4467_12.peg. Rhea 18448; KEGG R01127; MetaNetX MNXR100783.
- L-glutamine + H2O + 5-Phospho-alpha-D-ribose 1-diphosphate → L-glutamate + Diphosphate + 5-Phospho-beta-D-ribosylamine in the cytosol. Glutamine Phosphoribosyldiphosphate Amidotransferase (EC 2.4.2.14), encoded by 1181752.3.2695.peg. Rhea 14908; KEGG R01072; MetaNetX MNXR100287.
- ATP + Glycine + 5-Phospho-beta-D-ribosylamine → ADP + N1-(5-Phospho-D-ribosyl)glycinamide + H+ + phosphate in the cytosol. phosphoribosylglycinamide synthetase (EC 6.3.4.13), encoded by 1181752.3.4466.peg. MetaNetX MNXR69784.
- 10-Formyltetrahydrofolate + N1-(5-Phospho-D-ribosyl)glycinamide → N2-Formyl-N1-(5-phospho-D-ribosyl)glycinamide + H+ + 5,6,7,8-Tetrahydrofolate in the cytosol. phosphoribosylglycinamide formyltransferase, irreversible (EC 2.1.2.2), encoded by 1181752.3.2130_4.peg or 1181752.3.2848_3.peg. MetaNetX MNXR2551.
- ATP + N2-Formyl-N1-(5-phospho-D-ribosyl)glycinamide + L-glutamine + H2O → ADP + 2-(Formamido)-N1-(5-phospho-D-ribosyl)acetamidine + L-glutamate + H+ + phosphate in the cytosol. Phosphoribosylformylglycinamidine Synthase (EC 6.3.5.3), encoded by 1181752.3.2908_5_6.peg or 1181752.3.2908_5_6.peg. MetaNetX MNXR103165.
- ATP + 2-(Formamido)-N1-(5-phospho-D-ribosyl)acetamidine → ADP + 5-amino-1-(5-phospho-D-ribosyl)imidazole + 2 H+ + phosphate in the cytosol. phosphoribosylaminoimidazole synthase (EC 6.3.3.1), encoded by 1181752.3.2847_8.peg. MetaNetX MNXR103157.
- 5-amino-1-(5-phospho-D-ribosyl)imidazole + ATP + Bicarbonate → 5-amino-1-(5-phospho-D-ribosyl)imidazole-4-carboxylate + ADP + H+ + phosphate in the cytosol. Phosphoribosylaminoimidazole carboxylase (EC 4.1.1.21), encoded by 1181752.3.870_9.peg or 1181752.3.871_22.peg. MetaNetX MNXR79878.
- 5-amino-1-(5-phospho-D-ribosyl)imidazole-4-carboxylate + L-aspartate + ATP → (S)-2-[5-Amino-1-(5-phospho-D-ribosyl)imidazole-4-carboxamido]succinate + ADP + H+ + phosphate in the cytosol. phosphoribosylaminoimidazolesuccinocarboxamide synthase (EC 6.3.2.6), encoded by 1181752.3.2835_10.peg. MetaNetX MNXR103158.
- ATP + Formate + N1-(5-Phospho-D-ribosyl)glycinamide → ADP + N2-Formyl-N1-(5-phospho-D-ribosyl)glycinamide + H+ + phosphate in the cytosol. GAR transformylase-T (EC 2.1.2.-), encoded by A15M_RS13090 or WP_000173462.1. MetaNetX MNXR2552.
- ATP + Inosine → ADP + H+ + IMP in the cytosol. Insosine Kinase (EC 2.7.1.73), encoded by A15M_RS19190. Rhea 21143; KEGG R01131; MetaNetX MNXR100845.

Genes: WP_000423742.1, A15M_RS16365, 1181752.3.4467_12.peg, 1181752.3.870_9.peg, 1181752.3.871_22.peg, 1181752.3.2130_4.peg, 1181752.3.2848_3.peg, A15M_RS13090, WP_000173462.1, 1181752.3.2695.peg, A15M_RS19190, 1181752.3.4466.peg, 1181752.3.2847_8.peg, 1181752.3.2835_10.peg, 1181752.3.2908_5_6.peg